A KEGG organism pathway
Organism: Chitinibacter fontanus (Prokaryotes > Bacteria > Betaproteobacteria > Chitinibacter)
Projected from a reference pathway through KEGG orthologs, so not all of it need apply to this organism.
Only part of this genome's gene assignments is listed here.

Reaction sequence 1 (genes listed for only part of it):
1. Nitrate => Nitrite. Nitrite + Acceptor + H2O <=> Nitrate + Reduced acceptor (R00798, EC 1.7.99.-). Catalysed by nitrate reductase (cytochrome): napA (HZU75_11835); nitrate reductase (cytochrome), electron transfer subunit: HZU75_11850.
Alternative to step 1: Nitrate => Nitrite. 2 Ferrocytochrome + Nitrate <=> 2 Ferricytochrome + Nitrite + H2O (R03071, EC 1.9.6.1). Catalysed by nitrate reductase (cytochrome): napA.
2. Nitrite => Nitric oxide. Nitric oxide + H2O + Ferricytochrome c <=> Nitrite + Ferrocytochrome c + H+ (R00783, EC 1.7.2.1). Catalysed by nitrite reductase (NO-forming): nirK (HZU75_11715). Alternatively: Nitric oxide + H2O + Oxidized azurin <=> Nitrite + Reduced azurin + H+ (R00785, EC 1.7.2.1). Catalysed by nitrite reductase (NO-forming): nirK.
3. Nitric oxide => Nitrous oxide. Reaction R00294.
4. Nitrous oxide => Nitrogen. Reaction R02804.

This pathway is Nitrogen cycle - Chitinibacter fontanus.
KEGG pathway cfon01310
Class: Pathway map
